Cardiolipin Biosynthesis CL(i-13:0/i-17:0/i-18:0/i-14:0) (SMP0058730, PW059655)

Organism: Homo sapiens
Category: Disease

Description:
Cardiolipin (CL) is an important component of the inner mitochondrial membrane where it constitutes about 20% of the total lipid composition. It is essential for the optimal function of numerous enzymes that are involved in mitochondrial energy metabolism. (Wikipedia) Cardiolipin biosynthesis occurs mainly in the mitochondria, but there also exists an alternative synthesis route for CDP-diacylglycerol that takes place in the endoplasmic reticulum. This second route may supplement this pathway. All membrane-localized enzymes are coloured dark green in the image. First, dihydroxyacetone phosphate (or glycerone phosphate) from glycolysis is used by the cytosolic enzyme glycerol-3-phosphate dehydrogenase [NAD(+)] to synthesize sn-glycerol 3-phosphate. Second, the mitochondrial outer membrane enzyme glycerol-3-phosphate acyltransferase esterifies an acyl-group to the sn-1 position of sn-glycerol 3-phosphate to form 1-acyl-sn-glycerol 3-phosphate (lysophosphatidic acid or LPA). Third, the enzyme 1-acyl-sn-glycerol-3-phosphate acyltransferase converts LPA into phosphatidic acid (PA or 1,2-diacyl-sn-glycerol 3-phosphate) by esterifying an acyl-group to the sn-2 position of the glycerol backbone. PA is then transferred to the inner mitochondrial membrane to continue cardiolipin synthesis. Fourth, magnesium-dependent phosphatidate cytidylyltransferase catalyzes the conversion of PA into CDP-diacylglycerol. Fifth, CDP-diacylglycerol--glycerol-3-phosphate 3-phosphatidyltransferase synthesizes phosphatidylglycerophosphate (PGP). Sixth, phosphatidylglycerophosphatase and protein-tyrosine phosphatase dephosphorylates PGP to form phosphatidylglycerol (PG). Last, cardiolipin synthase catalyzes the synthesis of cardiolipin by transferring a phosphatidyl group from a second CDP-diacylglycerol to PG. It requires a divalent metal cation cofactor. Newly synthesized cardiolipins undergo remodeling, a process carried out by the enzyme tafazzin. A mutated tafazzin gene disrupts this post-synthetic remodeling and causes Barth syndrome (BTHS), an X-linked human disease (PMID: 16973164). BTHS patients seem to lack acyl specificity and consequently, many potential cardiolipin species can exist (PMID: 16226238).

Proteins:
Phosphatidate cytidylyltransferase 2 (CDS2, O95674); Cardiolipin synthase (CRLS1, Q9UJA2); CDP-diacylglycerol--glycerol-3-phosphate 3-phosphatidyltransferase, mitochondrial (PGS1, Q32NB8); Glycerol-3-phosphate acyltransferase 1, mitochondrial (GPAM, Q9HCL2); Glycerol-3-phosphate dehydrogenase [NAD(+)], cytoplasmic (GPD1, P21695); Phosphatidylglycerophosphatase and protein-tyrosine phosphatase 1 (PTPMT1, Q8WUK0); 1-acyl-sn-glycerol-3-phosphate acyltransferase epsilon (AGPAT5, Q9NUQ2)

Metabolites:
CDP-DG(i-13:0/i-17:0); CDP-DG(i-18:0/i-14:0); CL(i-13:0/i-17:0/i-18:0/i-14:0); Coenzyme A; Cytidine monophosphate; Cytidine triphosphate; Dihydroxyacetone phosphate; Glycerol 3-phosphate; Hydrogen Ion; Isoheptadecanoyl-CoA; Isotridecanoyl-CoA; LPA(i-13:0/0:0); NAD; NADH; PA(i-13:0/i-17:0); PG(i-13:0/i-17:0); PGP(i-13:0/i-17:0); Phosphate; Pyrophosphate; Water

Reactions:
1. NADH + Dihydroxyacetone phosphate + Hydrogen Ion => NAD + Glycerol 3-phosphate; catalyst: Glycerol-3-phosphate dehydrogenase [NAD(+)], cytoplasmic (GPD1)
2. Isotridecanoyl-CoA + Glycerol 3-phosphate => Coenzyme A + LPA(i-13:0/0:0); catalyst: Glycerol-3-phosphate acyltransferase 1, mitochondrial (GPAM)
3. LPA(i-13:0/0:0) + Isoheptadecanoyl-CoA => Coenzyme A + PA(i-13:0/i-17:0); catalyst: 1-acyl-sn-glycerol-3-phosphate acyltransferase epsilon (AGPAT5)
4. Cytidine triphosphate + PA(i-13:0/i-17:0) => CDP-DG(i-13:0/i-17:0) + Pyrophosphate; catalyst: Phosphatidate cytidylyltransferase 2 (CDS2); EC 2.7.7.41
5. CDP-DG(i-13:0/i-17:0) + Glycerol 3-phosphate => Cytidine monophosphate + PGP(i-13:0/i-17:0); catalyst: CDP-diacylglycerol--glycerol-3-phosphate 3-phosphatidyltransferase, mitochondrial (PGS1); EC 2.7.8.5
6. Water + PGP(i-13:0/i-17:0) => PG(i-13:0/i-17:0) + Phosphate; catalyst: Phosphatidylglycerophosphatase and protein-tyrosine phosphatase 1 (PTPMT1)
7. PG(i-13:0/i-17:0) + CDP-DG(i-18:0/i-14:0) => Cytidine monophosphate + CL(i-13:0/i-17:0/i-18:0/i-14:0); catalyst: Cardiolipin synthase (CRLS1)

Linked pathways:
Glycolysis via Dihydroxyacetone phosphate

References:
PMID 16678169, PMID 21173190, PMID 22409430, PMID 18238778, PMID 16460752, PMID 24549054, PMID 7772607, PMID 14702039, PMID 17974005